Vitamin B2 metabolism in Enterococcus faecalis UAA903
Subsystem of AGORA2 Enterococcus faecalis UAA903, a genome-scale metabolic model of Enterococcus faecalis UAA903, version 2.01. It holds 6 reactions and 7 genes.

reaction | equation | compartment | EC | gene rule | PMID
FERO: Ferroxidase | 4 Fe2+ + 4 H+ + O2 → 4 Fe3+ + 2 H2O | cytosol | 1.16.3.1 | SCK_RS16735 or SCK_RS17250 | -
GTPDPK: GTP diphosphokinase | ATP + GTP → AMP + Guanosine 3-diphosphate 5-triphosphate + H+ | cytosol | 2.7.6.5 | SCK_RS12425 or SCK_RS14485 | -
NTD5_a: 5-Nucleotidase (dTMP) | H2O + NMN → phosphate + N-Ribosylnicotinamide | cytosol | 3.1.3.35, 3.1.3.5, 3.1.3.89 | SCK_RS03840 | -
PMDPHT: pyrimidine phosphatase | 5-Amino-6-(5-phosphoribitylamino)uracil + H2O → 4-(1-D-Ribitylamino)-5-aminouracil + phosphate | cytosol | 3.1.3.- | 1157372.3.888.peg | -
RBFK: Riboflavin Kinase | ATP + Riboflavin → ADP + FMN + H+ | cytosol | 2.7.1.26 | 1157372.3.1264_17_19.peg | -
FMNAT: FMN Adenylyltransferase | ATP + FMN + H+ → FAD + Diphosphate | cytosol | 2.7.7.2 | 1157372.3.1264_17_19.peg | -